adenosylcobalamin biosynthesis from adenosylcobinamide-GDP I in an organism or community that the file does not name
Subsystem of UTI89 (AuReMe/MeneVal), a genome-scale metabolic model of an organism or community that the file does not name. It holds 3 reactions and 5 genes.

- β-nicotinate D-ribonucleotide + 5,6-dimethylbenzimidazole => α-ribazole 5'-phosphate + nicotinate + H+ in the cytosol. CobT, subunit of dimethylbenzimidazole phosphoribosyltransferase, encoded by (UTI89_C2229) or (UTI89_C1249) or (UTI89_C1248).
- adenosylcobinamide-GDP + α-ribazole 5'-phosphate => adenosylcobalamin 5'-phosphate + GMP + H+ in the cytosol. cobalamin 5'-phosphate synthase / cobalamin synthase, encoded by UTI89_C2230.
- adenosylcobalamin 5'-phosphate + H2O => adenosylcobalamin + phosphate in the cytosol. alpha-ribazole-5'-phosphate phosphatase, encoded by UTI89_C0641.

Genes: UTI89_C2230, UTI89_C2229, UTI89_C1249, UTI89_C1248, UTI89_C0641